Folate biosynthesis in Streptococcus agalactiae
Subsystem of 1311.983 (emmamglass/PATHGENN), a genome-scale metabolic model of Streptococcus agalactiae. It holds 11 reactions and 7 genes.
The model file names no subsystems; reactions are grouped by the subsystem or pathway that their identifiers have in BiGG, VMH, KEGG or MetaCyc, so a group may be only a fragment of its pathway.
Identifiers like sags:SaSA20_0939 are KEGG genes, often of other species, which seem to stand in for this genome's matching genes.

1. Dihydroneopterin Aldolase, EC 4.1.2.25
   Dihydroneopterin ⇌ Glycolaldehyde + 6-hydroxymethyl dihydropterin  (cytosol)
   Genes: sags:SaSA20_0939

2. 2-amino-4-hydroxy-6-hydroxymethyldihydropteridine diphosphokinase, EC 2.7.6.3
   ATP + 6-hydroxymethyl dihydropterin ⇌ 2-Amino-4-hydroxy-6-hydroxymethyl-7-8-dihydropteridinediphosphate + AMP + 2 H+  (cytosol)
   Genes: sagm:BSA_11820

3. (2-amino-4-hydroxy-7,8-dihydropteridin-6-yl)methyl-diphosphate:4-aminobenzoate 2-amino-4-hydroxydihydropteridine-6-methenyltransferase, EC 2.5.1.15
   ABEE + 2-Amino-4-hydroxy-6-hydroxymethyl-7-8-dihydropteridinediphosphate → Dihydropteroate + PPi  (cytosol)
   Genes: sag:SAG1115

4. 2-Amino-4-hydroxy-6-hydroxymethyl-7,8-dihydropteridine:4-, EC 2.5.1.15
   ABEE + 6-hydroxymethyl dihydropterin ⇌ H2O + Dihydropteroate  (cytosol)
   Genes: sag:SAG1115

5. 7,8-dihydrofolate synthetase, EC 6.3.2.12, 6.3.2.17
   ATP + L-Glutamate + Dihydropteroate → ADP + Phosphate + H+ + Dihydrofolate  (cytosol)
   Genes: sagm:BSA_11860

6. Gtp 8,9-Hydrolase, EC 3.5.4.16
   H2O + GTP → Formamidopyrimidine nucleoside triphosphate + H+  (cytosol)
   Genes: sag:SAG1116 or fva:FV113G1_34140

7. Formamidopyrimidine Nucleoside Triphosphate Amidohydrolase, EC 3.5.4.16
   H2O + Formamidopyrimidine nucleoside triphosphate ⇌ 2,5-Diaminopyrimidine nucleoside triphosphate + Formate + H+  (cytosol)
   Genes: sag:SAG1116 or fva:FV113G1_34140

8. 2,5-Diaminopyrimidine Nucleoside Triphosphate Mutase, EC 3.5.4.16
   2,5-Diaminopyrimidine nucleoside triphosphate ⇌ 2,5-Diamino-6-(5'-triphosphoryl-3',4'-trihydroxy-2'-oxopentyl)- amino-4-oxopyrimidine  (cytosol)
   Genes: sag:SAG1116 or fva:FV113G1_34140

9. 2-Amino-4-Hydroxy-6-(Erythro-1,2,3-Trihydroxypropyl) Dihydropteridine Triphosphate Hydrolase, EC 3.5.4.16
   2,5-Diamino-6-(5'-triphosphoryl-3',4'-trihydroxy-2'-oxopentyl)- amino-4-oxopyrimidine → 7,8-Dihydroneopterin 3'-triphosphate + H2O  (cytosol)
   Genes: sag:SAG1116 or fva:FV113G1_34140

10. Aminodeoxychorismate Synthase, EC 2.6.1.85
   L-Glutamine + Chorismate ⇌ ADC + L-Glutamate  (cytosol)
   Genes: sagm:BSA_15990

11. Aminodeoxychorismate Lyase, EC 4.1.3.38
   ADC → Pyruvate + H+ + ABEE  (cytosol)
   Genes: sagm:BSA_15990

Genes: sags:SaSA20_0939, sagm:BSA_11820, sag:SAG1116, fva:FV113G1_34140, sag:SAG1115, sagm:BSA_11860, sagm:BSA_15990